One subsystem of Path2Models BMID000000141645, a genome-scale metabolic model of Lactobacillus casei (strain ATCC 334): 2 reactions and 2 genes.
The model assigns no subsystems; reactions are grouped by the KEGG pathway of their KEGG reaction, so a group may be only a fragment of its pathway. Arrows are two-way because the pipeline did not curate directions.

reaction | equation | compartment | EC | gene rule | PMID
R07902 | H2O + jasmonoyl-CoA ⇌ H(+) + CoA + (+)-7-iso-jasmonate | intracellular | 3.1.2.20, 3.2.1.- | MetaCyc_GH4S_1983_MONOMER | -
R07859 | alpha-linolenate + 1-acylglycerophosphocholine ⇌ a 1,2-diacyl-sn-glycero-3-phosphocholine + H2O | intracellular | 3.1.1.4 | MetaCyc_GH4S_107_MONOMER | -

Subsystem: alpha-Linolenic acid metabolism